Organism: Rattus norvegicus
Category: Metabolite Pathway / Metabolic

Reactions:
1. NADH + Dihydroxyacetone phosphate + Hydrogen Ion => NAD + Glycerol 3-phosphate; catalyst: Glycerol-3-phosphate dehydrogenase [NAD(+)], cytoplasmic (Gpd1l)
2. Eicosanoyl-CoA + Glycerol 3-phosphate => Coenzyme A + LPA(20:0/0:0); catalyst: Glycerol-3-phosphate acyltransferase 2, mitochondrial (Gpat2)
3. Transport: LPA(20:0/0:0) [Mitochondrial Outer Membrane] => LPA(20:0/0:0) [Endoplasmic Reticulum Membrane]
4. LPA(20:0/0:0) + Tridecanoyl-CoA => Coenzyme A + PA(20:0/13:0); catalyst: 1-acylglycerol-3-phosphate O-acyltransferase 1
5. Water + PA(20:0/13:0) => Phosphate + DG(20:0/13:0/0:0); catalyst: Lipin 2
6. Palmityl-CoA + DG(20:0/13:0/0:0) => Coenzyme A + TG(20:0/13:0/16:0); catalyst: Diacylglycerol O-acyltransferase (Dgat1)

Linked pathways:
Glycolysis via Dihydroxyacetone phosphate

Proteins:
Glycerol-3-phosphate dehydrogenase [NAD(+)] (Gpd1l, D3ZAP9); Glycerol-3-phosphate acyltransferase 2, mitochondrial (Gpat2, D3ZI76); 1-acylglycerol-3-phosphate O-acyltransferase 1; Lipin 2; Diacylglycerol O-acyltransferase 1 (Dgat1, Q9ERM3)

Metabolites:
Coenzyme A; DG(20:0/13:0/0:0); Dihydroxyacetone phosphate; Eicosanoyl-CoA; Glycerol 3-phosphate; Hydrogen Ion; LPA(20:0/0:0); NAD; NADH; PA(20:0/13:0); Palmityl-CoA; Phosphate; TG(20:0/13:0/16:0); Tridecanoyl-CoA; Water

Summary:
A triglyceride (TG, triacylglycerol, TAG, or triacylglyceride) is an ester derived from glycerol and three fatty acids. Triglycerides are the main constituents of body fat in humans and other animals, as well as vegetable fat. They are also present in the blood to enable the bidirectional transference of adipose fat and blood glucose from the liver, and are a major component of human skin oils (Wikipedia). De novo biosynthesis of triglycerides is also known as the phosphatidic acid pathway, and it is mainly associated with the liver and adipose tissue. All membrane-localized enzymes are coloured dark green in the image. First, dihydroxyacetone phosphate (or glycerone phosphate) from glycolysis is used by the cytosolic enzyme glycerol-3-phosphate dehydrogenase [NAD(+)] to synthesize sn-glycerol 3-phosphate. Second, the mitochondrial outer membrane enzyme glycerol-3-phosphate acyltransferase esterifies an acyl-group to the sn-1 position of sn-glycerol 3-phosphate to form 1-acyl-sn-glycerol 3-phosphate (lysophosphatidic acid or LPA). The next three steps are localized to the endoplasmic reticulum membrane. The enzyme 1-acyl-sn-glycerol-3-phosphate acyltransferase converts LPA into phosphatidic acid (1,2-diacyl-sn-glycerol 3-phosphate) by esterifying an acyl-group to the sn-2 position of the glycerol backbone. Next, magnesium-dependent phosphatidate phosphatase catalyzes the conversion of phosphatidic acid into diacylglycerol. Last, the enzyme diacylglycerol O-acyltransferase synthesizes triacylglycerol from diacylglycerol and a fatty acyl-CoA.

References:
PMID 15057822, PMID 22673903

Pathway: De Novo Triacylglycerol Biosynthesis TG(20:0/13:0/16:0) (SMP0104550, PW105591)